Path2Models BMID000000141798: Xylene degradation
Organism: Colwellia psychrerythraea (strain 34H / ATCC BAA-681)
4 reactions and 8 genes.
The model assigns no subsystems; reactions are grouped by the KEGG pathway of their KEGG reaction, so a group may be only a fragment of its pathway. Arrows are two-way because the pipeline did not curate directions.

reaction | equation | compartment | EC | gene rule | PMID
2-Hydroxy-5-methyl-cis,cis-muconate 2-Oxo-5-methyl-cis-muconate isomerase | 2-Hydroxy-5-methyl-cis,cis-muconate <=> 5-methyl-2-oxo-3-hexene-1,6-dioate | intracellular | 5.3.2.- | CPS_2671 | -
acetaldehyde:NAD+ oxidoreductase (CoA-acetylating) | H(+) + NADH(2-) + acetyl-CoA(4-) <=> CoA + acetaldehyde + NAD(+) | intracellular | 1.2.1.10 | MetaCyc_GI48_387_MONOMER or MetaCyc_GI48_1321_MONOMER or MetaCyc_GI48_1885_MONOMER or MetaCyc_GI48_2053_MONOMER or MetaCyc_GI48_3359_MONOMER or MetaCyc_GI48_3862_MONOMER or MetaCyc_GI48_4670_MONOMER | -
R05297 | 2-Hydroxy-cis-hex-2,4-dienoate + H2O <=> 4-hydroxy-2-oxohexanoate | intracellular | 4.2.1.132, 4.2.1.80 | - | -
R05298 | pyruvate + propanal <=> 4-hydroxy-2-oxohexanoate | intracellular | 4.1.3.-, 4.1.3.39 | - | -